alpha-Linolenic acid metabolism in Corynebacterium aurimucosum ATCC 700975
Subsystem of 548476.3 (emmamglass/ProbioticsAndWomensHealth), a genome-scale metabolic model of Corynebacterium aurimucosum ATCC 700975. It holds 3 reactions and 1 gene.
The model file names no subsystems; reactions are grouped by the subsystem or pathway that their identifiers have in BiGG, VMH, KEGG or MetaCyc, so a group may be only a fragment of its pathway.
Gene identifiers with a prefix, such as car:cauri_2169, appear to be sequence matches in KEGG and can belong to other species.

reaction | equation | compartment | EC | gene rule | PMID
rxn07686_c: rxn07686 | OPC4-CoA + FAD <-> trans-2-Enoyl-OPC4-CoA + FADH2 | cytosol | 1.3.3.6 | car:cauri_2169 | -
rxn07678_c: rxn07678 | OPC8-CoA + FAD <-> trans-2-Enoyl-OPC8-CoA + FADH2 | cytosol | 1.3.3.6 | car:cauri_2169 | -
rxn07682_c: rxn07682 | OPC6-CoA + FAD <-> trans-2-Enoyl-OPC6-CoA + FADH2 | cytosol | 1.3.3.6 | car:cauri_2169 | -